Cardiolipin Biosynthesis CL(i-12:0/a-25:0/a-25:0/i-16:0)[rac] (SMP0550736)

Organism: Bos taurus
Category: Metabolite Pathway / Metabolic
Propagated by homology from SMP0371752

Reactions among these elements:
1. Dihydroxyacetone phosphate + NADH => Glycerol 3-phosphate + NAD; catalysed by Glycerol-3-phosphate dehydrogenase [NAD(+)], cytoplasmic (GPD1)
2. Isododecanoyl-CoA + Glycerol 3-phosphate => Coenzyme A + LysoPA(i-12:0/0:0); catalysed by Glycerol-3-phosphate acyltransferase
3. LysoPA(i-12:0/0:0) + Anteisopentacosanoyl-CoA => PA(i-12:0/a-25:0) + Coenzyme A; catalysed by 1-Acyl-sn-glycerol-3-phosphate acyltransferase epsilon
4. Cytidine triphosphate + PA(i-12:0/a-25:0) => Pyrophosphate + CDP-DG(i-12:0/a-25:0); catalysed by Phosphatidate cytidylyltransferase 2
5. CDP-DG(i-12:0/a-25:0) + Glycerol 3-phosphate => PGP(i-12:0/a-25:0) + Cytidine monophosphate; catalysed by CDP-diacylglycerol--glycerol-3-phosphate 3-phosphatidyltransferase, mitochondrial

Proteins:
Glycerol-3-phosphate dehydrogenase [NAD(+)], cytoplasmic (GPD1, Q5EA88); Glycerol-3-phosphate dehydrogenase [NAD(+)], cytoplasmic (GPD1, Q2HJE6); Phosphatidate cytidylyltransferase 2 (CDS2, A0JNC1); CDP-diacylglycerol--glycerol-3-phosphate 3-phosphatidyltransferase, mitochondrial (PGS1, Q2KJ28); Glycerol-3-phosphate acyltransferase; 1-Acyl-sn-glycerol-3-phosphate acyltransferase epsilon; Phosphatidylglycerophosphatase and protein-tyrosine phosphatase 1; Cardiolipin synthase

Genes in the diagram:
GPAM, AGPAT4, PTPMT1, CRLS1

Metabolites:
Anteisopentacosanoyl-CoA; CDP-DG(a-25:0/i-16:0); CDP-DG(i-12:0/a-25:0); Coenzyme A; Cytidine monophosphate; Cytidine triphosphate; Dihydroxyacetone phosphate; Glycerol 3-phosphate; Hydrogen Ion; Isododecanoyl-CoA; LysoPA(i-12:0/0:0); NAD; NADH; PA(i-12:0/a-25:0); PG(16:0/16:0); PGP(i-12:0/a-25:0); Phosphate; Pyrophosphate; Water

Description:
Cardiolipin (CL) is an important component of the inner mitochondrial membrane where it constitutes about 20% of the total lipid composition. It is essential for the optimal function of numerous enzymes that are involved in mitochondrial energy metabolism (Wikipedia). Cardiolipin biosynthesis occurs mainly in the mitochondria, but there also exists an alternative synthesis route for CDP-diacylglycerol that takes place in the endoplasmic reticulum. This second route may supplement this pathway. All membrane-localized enzymes are coloured dark green in the image. First, dihydroxyacetone phosphate (or glycerone phosphate) from glycolysis is used by the cytosolic enzyme glycerol-3-phosphate dehydrogenase [NAD(+)] to synthesize sn-glycerol 3-phosphate. Second, the mitochondrial outer membrane enzyme glycerol-3-phosphate acyltransferase esterifies an acyl-group to the sn-1 position of sn-glycerol 3-phosphate to form 1-acyl-sn-glycerol 3-phosphate (lysophosphatidic acid or LPA). Third, the enzyme 1-acyl-sn-glycerol-3-phosphate acyltransferase converts LPA into phosphatidic acid (PA or 1,2-diacyl-sn-glycerol 3-phosphate) by esterifying an acyl-group to the sn-2 position of the glycerol backbone. PA is then transferred to the inner mitochondrial membrane to continue cardiolipin synthesis. Fourth, magnesium-dependent phosphatidate cytidylyltransferase catalyzes the conversion of PA into CDP-diacylglycerol. Fifth, CDP-diacylglycerol--glycerol-3-phosphate 3-phosphatidyltransferase synthesizes phosphatidylglycerophosphate (PGP). Sixth, phosphatidylglycerophosphatase and protein-tyrosine phosphatase dephosphorylates PGP to form phosphatidylglycerol (PG). Last, cardiolipin synthase catalyzes the synthesis of cardiolipin by transferring a phosphatidyl group from a second CDP-diacylglycerol to PG. It requires a divalent metal cation cofactor.

References:
PMID 16305752, PMID 16276094, PMID 19393038